One carbon pool by folate in Saccharomyces cerevisiae S288C
Subsystem of Model Exported from COBRA Toolbox (hongzhonglu/yeast_GEM_multi_omics_analysis), a genome-scale metabolic model of Saccharomyces cerevisiae S288C. It holds 8 reactions and 5 genes.

1. 5,10-methylenetetrahydrofolate reductase (NADPH) (r_0080)
   5,10-methylenetetrahydrofolate + H+ + NADPH => 5-methyltetrahydrofolate + NADP(+)  (cytoplasm)
   Genes: MET13 or MET12
   Note: model.S(601,63) curated (PR #222)

2. methylenetetrahydrofolate dehydrogenase (NADP) (r_0732)
   5,10-methylenetetrahydrofolate + NADP(+) <=> 5,10-methenyl-THF + NADPH  (cytoplasm)
   Genes: ADE3

3. methenyltetrahydrofolate cyclohydrolase (r_0725)
   5,10-methenyl-THF + H2O <=> 10-formyl-THF + H+  (cytoplasm)
   Genes: ADE3

4. formate-tetrahydrofolate ligase (r_0446)
   ATP + formate + THF <=> 10-formyl-THF + ADP + phosphate  (cytoplasm)
   Genes: ADE3

5. formate-tetrahydrofolate ligase (r_0447)
   ATP + formate + THF <=> 10-formyl-THF + ADP + phosphate  (cytoplasm)
   Genes: MIS1

6. methenyltetrahydrifikate cyclohydrolase (r_0724)
   5,10-methenyl-THF + H2O <=> 10-formyl-THF + H+  (cytoplasm)
   Genes: MIS1

7. methylenetetrahydrofolate dehydrogenase (NAD) (r_0731)
   5,10-methylenetetrahydrofolate + NAD => 5,10-methenyl-THF + NADH  (cytoplasm)
   Genes: MTD1

8. methylenetetrahydrofolate dehydrogenase (NADP) (r_0733)
   5,10-methylenetetrahydrofolate + NADP(+) <=> 5,10-methenyl-THF + NADPH  (cytoplasm)
   Genes: MIS1

Genes: MET13, MET12, ADE3, MIS1, MTD1